GCA_000024945.1 (dienerlab/2026_strain_course): palmitoleate biosynthesis I (from (5Z)-dodec-5-enoate)
Organism: an organism or community that the file does not name
76 reactions and 8 genes.

1. Dodecanoyl-[acyl-carrier protein]:malonyl-CoA C-acyltransferase(decarboxylating, oxoacyl- and enoyl-reducing) (rxn05324_c0), EC 1.3.1.9
   H+ + NADH + (2E)-Dodecenoyl-[acp] -> NAD + Dodecanoyl-ACP  (cytosol)
   Genes: CP001820_1_692 or CP001820_1_699
   KEGG R04724; MetaNetX MNXR109080

2. dodecanoyl-[acyl-carrier-protein]:malonyl-[acyl-carrier-protein] C-acyltransferase (decarboxylating) (rxn05345_c0), EC 2.3.1.179, 2.3.1.41
   H+ + Dodecanoyl-ACP + Malonyl-acyl-carrierprotein- -> CO2 + 3-oxotetradecanoyl-acp + ACP  (cytosol)
   Genes: CP001820_1_698 or CP001820_1_704
   KEGG R04726; MetaNetX MNXR109082

3. (3R)-3-Hydroxytetradecanoyl-[acyl-carrier-protein]:NADP+ oxidoreductase (rxn05342_c0), EC 1.1.1.100
   NADP + HMA <-> H+ + NADPH + 3-oxotetradecanoyl-acp  (cytosol)
   Genes: CP001820_1_701
   KEGG R04566; MetaNetX MNXR94944

4. Dodecanoyl-[acyl-carrier-protein] hydrolase (rxn06556_c0), EC 3.1.2.21
   H2O + Dodecanoyl-ACP -> H+ + ACP + ddca  (cytosol)
   Genes: CP001820_1_1678 or CP001820_1_253 or CP001820_1_574
   KEGG R04014; MetaNetX MNXR108591

5. (3R)-3-Hydroxybutanoyl-[acyl-carrier-protein] hydro-lyase (rxn05329_c0), EC 4.2.1.59
   (R)-3-Hydroxybutanoyl-[acyl-carrier protein] -> H2O + But-2-enoyl-[acyl-carrier protein]  (cytosol)
   KEGG R04428; MetaNetX MNXR94886

6. Butyryl-[acyl-carrier protein]:malonyl-CoA C-acyltransferase(decarboxylating, oxoacyl- and enoyl-reducing) (rxn05322_c0), EC 1.3.1.9
   H+ + NADH + But-2-enoyl-[acyl-carrier protein] -> NAD + Butyryl-ACP  (cytosol)
   Genes: CP001820_1_692 or CP001820_1_699
   KEGG R04429; MetaNetX MNXR108883

7. butyryl-[acyl-carrier protein]:malonyl-[acyl-carrier-protein] C-acyltransferase (decarboxylating) (rxn05346_c0), EC 2.3.1.179, 2.3.1.41
   H+ + Butyryl-ACP + Malonyl-acyl-carrierprotein- -> CO2 + 3-Oxohexanoyl-[acp] + ACP  (cytosol)
   Genes: CP001820_1_698 or CP001820_1_704
   KEGG R04952; MetaNetX MNXR109245

8. (3R)-3-Hydroxyhexanoyl-[acyl-carrier-protein]:NADP+ oxidoreductase (rxn05337_c0), EC 1.1.1.100
   NADP + D-3-Hydroxyhexanoyl-[acp] <-> H+ + NADPH + 3-Oxohexanoyl-[acp]  (cytosol)
   Genes: CP001820_1_701
   KEGG R04953; MetaNetX MNXR94952

9. 3-hydroxyacyl-[acyl-carrier-protein] dehydratase (n-C4:0) (rxn07981_c0), EC 4.2.1.59
   (R)-3-Hydroxyacyl-[acyl-carrier protein] <-> H2O + But-2-enoyl-[acyl-carrier protein]  (cytosol)

10. (3R)-3-Hydroxybutanoyl-[acyl-carrier-protein] hydro-lyase (rxn05330_c0), EC 4.2.1.59
   D-3-Hydroxyhexanoyl-[acp] <-> H2O + (2E)-Hexenoyl-[acp]  (cytosol)
   KEGG R04954; MetaNetX MNXR94887

11. Hexanoyl-[acyl-carrier protein]:malonyl-CoA C-acyltransferase(decarboxylating, oxoacyl- and enoyl-reducing) (rxn05326_c0), EC 1.3.1.9
   H+ + NADH + (2E)-Hexenoyl-[acp] -> NAD + Hexanoyl-ACP  (cytosol)
   Genes: CP001820_1_692 or CP001820_1_699
   KEGG R04955; MetaNetX MNXR109246

12. hexanoyl-[acyl-carrier protein]:malonyl-[acyl-carrier-protein] C-acyltransferase (decarboxylating) (rxn05350_c0), EC 2.3.1.179, 2.3.1.41
   H+ + Hexanoyl-ACP + Malonyl-acyl-carrierprotein- -> CO2 + 3-oxooctanoyl-acp + ACP  (cytosol)
   Genes: CP001820_1_698 or CP001820_1_704
   KEGG R04957; MetaNetX MNXR109248

13. (3R)-3-Hydroxyoctanoyl-[acyl-carrier-protein]:NADP+ oxidoreductase (rxn05341_c0), EC 1.1.1.100
   NADP + (R)-3-Hydroxyoctanoyl-[acyl-carrier protein] <-> H+ + NADPH + 3-oxooctanoyl-acp  (cytosol)
   Genes: CP001820_1_701
   KEGG R04536; MetaNetX MNXR94953

14. (3R)-3-Hydroxypalmitoyl-[acyl-carrier-protein] hydro-lyase (rxn05332_c0), EC 4.2.1.59
   R-3-hydroxypalmitoyl-acyl-carrierprotein- <-> H2O + (2E)-Hexadecenoyl-[acp]  (cytosol)
   KEGG R04544; MetaNetX MNXR94881

15. Hexadecanoyl-[acyl-carrier protein]:malonyl-CoA C-acyltransferase(decarboxylating, oxoacyl- and enoyl-reducing) (rxn05328_c0), EC 1.3.1.9
   H+ + NADH + (2E)-Hexadecenoyl-[acp] -> NAD + hexadecanoyl-acp  (cytosol)
   Genes: CP001820_1_692 or CP001820_1_699
   KEGG R04969; MetaNetX MNXR109258

16. trans hexadecenoyl-[acp] reductase (rxn08392_c0), EC 1.3.1.9
   H+ + NADH + (2E)-Hexadecenoyl-[acp] -> NAD + Palmitoyl-ACP  (cytosol)
   Genes: CP001820_1_692 or CP001820_1_699

17. 3-oxoacyl-[acyl-carrier-protein] synthase (n-C18:0) (rxn08001_c0), EC 2.3.1.179, 2.3.1.41
   H+ + Malonyl-acyl-carrierprotein- + Palmitoyl-ACP -> CO2 + ACP + 3-Oxooctadecanoyl-[acyl-carrier protein]  (cytosol)
   Genes: CP001820_1_704

18. 3-oxoacyl-[acyl-carrier-protein] reductase (n-C18:0) (rxn07992_c0), EC 1.1.1.100
   H+ + NADPH + 3-Oxooctadecanoyl-[acyl-carrier protein] <-> NADP + R-3-Hydroxyoctadecanoyl-acyl-carrierprotein-  (cytosol)
   Genes: CP001820_1_701

19. 3-hydroxyacyl-[acyl-carrier-protein] dehydratase (n-C18:0) (rxn07979_c0), EC 4.2.1.59
   R-3-Hydroxyoctadecanoyl-acyl-carrierprotein- -> H2O + trans-octadec-2-enoyl-[acyl-carrier protein]  (cytosol)
   KEGG R07764; MetaNetX MNXR94883

20. (3R)-3-Hydroxybutanoyl-[acyl-carrier-protein] hydro-lyase (rxn05334_c0), EC 4.2.1.59
   (R)-3-Hydroxyoctanoyl-[acyl-carrier protein] -> H2O + (2E)-Octenoyl-[acp]  (cytosol)
   KEGG R04537; MetaNetX MNXR94888

21. Octanoyl-[acyl-carrier protein]:malonyl-CoA C-acyltransferase(decarboxylating, oxoacyl- and enoyl-reducing) (rxn05325_c0), EC 1.3.1.9
   H+ + NADH + (2E)-Octenoyl-[acp] -> NAD + Octanoyl-ACP  (cytosol)
   Genes: CP001820_1_692 or CP001820_1_699
   KEGG R04958; MetaNetX MNXR109249

22. Octanoyl-[acyl-carrier protein]:malonyl-[acyl-carrier-protein] C-acyltransferase (decarboxylating) (rxn05343_c0), EC 2.3.1.179, 2.3.1.41
   H+ + Octanoyl-ACP + Malonyl-acyl-carrierprotein- -> CO2 + 3-oxodecanoyl-acp + ACP  (cytosol)
   Genes: CP001820_1_698 or CP001820_1_704
   KEGG R04960; MetaNetX MNXR109251

23. (3R)-3-Hydroxydecanoyl-[acyl-carrier-protein]:NADP+ oxidoreductase (rxn05338_c0), EC 1.1.1.100
   H+ + NADPH + 3-oxodecanoyl-acp -> NADP + (R)-3-Hydroxydecanoyl-[acyl-carrier protein]  (cytosol)
   Genes: CP001820_1_701
   KEGG R04534; MetaNetX MNXR94941

24. (3R)-3-Hydroxybutanoyl-[acyl-carrier-protein] hydro-lyase (rxn05333_c0), EC 4.2.1.59
   (R)-3-Hydroxydecanoyl-[acyl-carrier protein] <-> H2O + (2E)-Decenoyl-[acp]  (cytosol)
   KEGG R04535; MetaNetX MNXR94876

25. Decanoyl-[acyl-carrier protein]:malonyl-CoA C-acyltransferase(decarboxylating, oxoacyl- and enoyl-reducing) (rxn05327_c0), EC 1.3.1.9
   H+ + NADH + (2E)-Decenoyl-[acp] -> NAD + Decanoyl-ACP  (cytosol)
   Genes: CP001820_1_692 or CP001820_1_699
   KEGG R04961; MetaNetX MNXR109252

26. Decanoyl-[acyl-carrier protein]:malonyl-[acyl-carrier-protein] C-acyltransferase (decarboxylating) (rxn05348_c0), EC 2.3.1.179, 2.3.1.41
   H+ + Decanoyl-ACP + Malonyl-acyl-carrierprotein- -> CO2 + 3-oxododecanoyl-acp + ACP  (cytosol)
   Genes: CP001820_1_698 or CP001820_1_704
   KEGG R04963; MetaNetX MNXR109254

27. (3R)-3-Hydroxydodecanoyl-[acyl-carrier-protein]:NADP+ oxidoreductase (rxn05340_c0), EC 1.1.1.100
   NADP + D-3-Hydroxydodecanoyl-[acp] <-> H+ + NADPH + 3-oxododecanoyl-acp  (cytosol)
   Genes: CP001820_1_701
   KEGG R04964; MetaNetX MNXR94942

28. (3R)-3-Hydroxypalmitoyl-[acyl-carrier-protein] hydro-lyase (rxn05335_c0), EC 4.2.1.59
   HMA <-> H2O + (2E)-Tetradecenoyl-[acp]  (cytosol)
   KEGG R04568; MetaNetX MNXR94879

29. Tetradecanoyl-[acyl-carrier protein]:malonyl-CoA C-acyltransferase(decarboxylating, oxoacyl- and enoyl-reducing) (rxn05323_c0), EC 1.3.1.9
   H+ + NADH + (2E)-Tetradecenoyl-[acp] -> NAD + Myristoyl-ACP  (cytosol)
   Genes: CP001820_1_692 or CP001820_1_699
   KEGG R04966; MetaNetX MNXR109255

30. Tetradecanoyl-[acyl-carrier protein]:malonyl-[acyl-carrier-protein] C-acyltransferase (decarboxylating) (rxn05344_c0), EC 2.3.1.179, 2.3.1.41
   H+ + Myristoyl-ACP + Malonyl-acyl-carrierprotein- -> CO2 + 3-oxohexadecanoyl-acp + ACP  (cytosol)
   Genes: CP001820_1_698 or CP001820_1_704
   KEGG R04968; MetaNetX MNXR109257

31. (3R)-3-Hydroxypalmitoyl-[acyl-carrier-protein]:NADP+ oxidoreductase (rxn05336_c0), EC 1.1.1.100
   NADP + R-3-hydroxypalmitoyl-acyl-carrierprotein- <-> H+ + NADPH + 3-oxohexadecanoyl-acp  (cytosol)
   Genes: CP001820_1_701
   KEGG R04543; MetaNetX MNXR94946

32. (3R)-3-Hydroxybutanoyl-[acyl-carrier protein]:NADP+ oxidoreductase (rxn05339_c0), EC 1.1.1.100
   NADP + (R)-3-Hydroxybutanoyl-[acyl-carrier protein] <-> H+ + NADPH + Acetoacetyl-ACP  (cytosol)
   Genes: CP001820_1_701
   KEGG R04533; MetaNetX MNXR94951

33. Acyl-[acyl-carrier-protein]:malonyl-[acyl-carrier-protein] C-acyltransferase (decarboxylating) (rxn05347_c0), EC 2.3.1.179, 2.3.1.41
   H+ + Malonyl-acyl-carrierprotein- + Acetyl-ACP -> CO2 + Acetoacetyl-ACP + ACP  (cytosol)
   Genes: CP001820_1_698 or CP001820_1_704
   KEGG R04355; MetaNetX MNXR100912

34. 4-methyl-3-oxo-hexanoyl-ACP:NADP+ oxidoreductase (rxn05360_c0), EC 1.1.1.100
   H+ + NADPH + 4-methyl-3-oxo-hexanoyl-ACP <-> NADP + 4-methyl-3-hydroxy-hexanoyl-ACP  (cytosol)
   Genes: CP001820_1_701

35. 6-methyl-3-oxo-octanoyl-ACP:NADP+ oxidoreductase (rxn05364_c0), EC 1.1.1.100
   H+ + NADPH + 6-methyl-3-oxo-octanoyl-ACP <-> NADP + 6-methyl-3-hydroxy-octanoyl-ACP  (cytosol)
   Genes: CP001820_1_701

36. 8-methyl-3-oxo-decanoyl-ACP:NADP+ oxidoreductase (rxn05368_c0), EC 1.1.1.100
   H+ + NADPH + 8-methyl-3-oxo-decanoyl-ACP <-> NADP + 8-methyl-3-hydroxy-decanoyl-ACP  (cytosol)
   Genes: CP001820_1_701

37. 10-methyl-3-oxo-dodecanoyl-ACP:NADP+ oxidoreductase (rxn05372_c0), EC 1.1.1.100
   H+ + NADPH + 10-methyl-3-oxo-dodecanoyl-ACP <-> NADP + 10-methyl-3-hydroxy-dodecanoyl-ACP  (cytosol)
   Genes: CP001820_1_701

38. 12-methyl-3-oxo-tetra-decanoyl-ACP:NADP+ oxidoreductase (rxn05376_c0), EC 1.1.1.100
   H+ + NADPH + 12-methyl-3-oxo-tetra-decanoyl-ACP <-> NADP + 12-methyl-3-hydroxy-tetra-decanoyl-ACP  (cytosol)
   Genes: CP001820_1_701

39. 14-methyl-3-oxo-hexa-decanoyl-ACP:NADP+ oxidoreductase (rxn05380_c0), EC 1.1.1.100
   H+ + NADPH + 14-methyl-3-oxo-hexa-decanoyl-ACP <-> NADP + 14-methyl-3-hydroxy-hexa-decanoyl-ACP  (cytosol)
   Genes: CP001820_1_701

40. 5-methyl-3-oxo-hexanoyl-ACP:NADP+ oxidoreductase (rxn05385_c0), EC 1.1.1.100
   H+ + NADPH + 5-methyl-3-oxo-hexanoyl-ACP <-> NADP + 5-methyl-3-hydroxy-hexanoyl-ACP  (cytosol)
   Genes: CP001820_1_701

41. 7-methyl-3-oxo-octanoyl-ACP:NADP+ oxidoreductase (rxn05389_c0), EC 1.1.1.100
   H+ + NADPH + 7-methyl-3-oxo-octanoyl-ACP <-> NADP + 7-methyl-3-hydroxy-octanoyl-ACP  (cytosol)
   Genes: CP001820_1_701

42. 9-methyl-3-oxo-decanoyl-ACP:NADP+ oxidoreductase (rxn05393_c0), EC 1.1.1.100
   H+ + NADPH + 9-methyl-3-oxo-decanoyl-ACP <-> NADP + 9-methyl-3-hydroxy-decanoyl-ACP  (cytosol)
   Genes: CP001820_1_701

43. 11-methyl-3-oxo-dodecanoyl-ACP:NADP+ oxidoreductase (rxn05397_c0), EC 1.1.1.100
   H+ + NADPH + 11-methyl-3-oxo-dodecanoyl-ACP <-> NADP + 11-methyl-3-hydroxy-dodecanoyl-ACP  (cytosol)
   Genes: CP001820_1_701

44. 13-methyl-3-oxo-tetra-decanoyl-ACP:NADP+ oxidoreductase (rxn05401_c0), EC 1.1.1.100
   H+ + NADPH + 13-methyl-3-oxo-tetra-decanoyl-ACP <-> NADP + 13-methyl-3-hydroxy-tetra-decanoyl-ACP  (cytosol)
   Genes: CP001820_1_701

45. 15-methyl-3-oxo-hexa-decanoyl-ACP:NADP+ oxidoreductase (rxn05405_c0), EC 1.1.1.100
   H+ + NADPH + 15-methyl-3-oxo-hexa-decanoyl-ACP <-> NADP + 15-methyl-3-hydroxy-hexa-decanoyl-ACP  (cytosol)
   Genes: CP001820_1_701

46. 4-methyl-3-oxo-pentanoyl-ACP:NADP+ oxidoreductase (rxn05410_c0), EC 1.1.1.100
   H+ + NADPH + 4-methyl-3-oxo-pentanoyl-ACP <-> NADP + 4-methyl-3-hydroxy-pentanoyl-ACP  (cytosol)
   Genes: CP001820_1_701

47. 6-methyl-3-oxo-heptanoyl-ACP:NADP+ oxidoreductase (rxn05414_c0), EC 1.1.1.100
   H+ + NADPH + 6-methyl-3-oxo-heptanoyl-ACP <-> NADP + 6-methyl-3-hydroxy-heptanoyl-ACP  (cytosol)
   Genes: CP001820_1_701

48. 8-methyl-3-oxo-nonanoyl-ACP:NADP+ oxidoreductase (rxn05418_c0), EC 1.1.1.100
   H+ + NADPH + 8-methyl-3-oxo-nonanoyl-ACP <-> NADP + 8-methyl-3-hydroxy-nonanoyl-ACP  (cytosol)
   Genes: CP001820_1_701

49. 10-methyl-3-oxo-undecanoyl-ACP:NADP+ oxidoreductase (rxn05422_c0), EC 1.1.1.100
   H+ + NADPH + 10-methyl-3-oxo-undecanoyl-ACP <-> NADP + 10-methyl-3-hydroxy-undecanoyl-ACP  (cytosol)
   Genes: CP001820_1_701

50. 12-methyl-3-oxo-tridecanoyl-ACP:NADP+ oxidoreductase (rxn05426_c0), EC 1.1.1.100
   H+ + NADPH + 12-methyl-3-oxo-tridecanoyl-ACP <-> NADP + 12-methyl-3-hydroxy-tridecanoyl-ACP  (cytosol)
   Genes: CP001820_1_701

51. 14-methyl-3-oxo-pentadecanoyl-ACP:NADP+ oxidoreductase (rxn05430_c0), EC 1.1.1.100
   H+ + NADPH + 14-methyl-3-oxo-pentadecanoyl-ACP <-> NADP + 14-methyl-3-hydroxy-pentadecanoyl-ACP  (cytosol)
   Genes: CP001820_1_701

52. 3-Hydroxyoctodecanoyl-ACP:NADP+ oxidoreductase (rxn05461_c0), EC 1.1.1.100
   H+ + NADPH + 3-Oxooctodecanoyl-ACP <-> NADP + 3-Hydroxyoctodecanoyl-ACP  (cytosol)
   Genes: CP001820_1_701

53. acyl-[acyl-carrier-protein]:NAD+ oxidoreductase (rxn05994_c0), EC 1.3.1.9
   H+ + NADH + trans-2,3-Dehydroacyl-[acyl-carrier protein] -> NAD + Acyl-[acyl-carrier protein]  (cytosol)
   Genes: CP001820_1_692 or CP001820_1_699
   KEGG R01403; MetaNetX MNXR106970

54. (3R)-3-Hydroxypalmitoyl-[acyl-carrier protein] hydro-lyase (rxn06698_c0), EC 4.2.1.59
   R-3-hydroxypalmitoyl-acyl-carrierprotein- <-> H2O + 2-Hexadecenoyl-[acyl-carrier protein]  (cytosol)

55. rxn07579 (rxn07579_c0), EC 1.3.1.9
   H+ + NADH + (2E)-Octadecenoyl-[acp] -> NAD + Stearoyl-[acyl-carrier protein]  (cytosol)
   Genes: CP001820_1_692 or CP001820_1_699
   KEGG R07765; MetaNetX MNXR111353

56. 3-oxoacyl-[acyl-carrier-protein] synthase (n-C12:1) (rxn07997_c0), EC 2.3.1.179, 2.3.1.41
   H+ + Malonyl-acyl-carrierprotein- + cis-dec-3-enoyl-[acyl-carrier protein] -> CO2 + ACP + 3-oxo-cis-dodec-5-enoyl-[acyl-carrier protein]  (cytosol)
   Genes: CP001820_1_704

57. 3-oxoacyl-[acyl-carrier-protein] reductase (n-C12:1) (rxn07987_c0), EC 1.1.1.100
   H+ + NADPH + 3-oxo-cis-dodec-5-enoyl-[acyl-carrier protein] <-> NADP + (R)-3-hydroxy-cis-dodec-5-enoyl-[acyl-carrier protein]  (cytosol)
   Genes: CP001820_1_701

58. 3-hydroxyacyl-[acyl-carrier-protein] dehydratase (n-C12:1) (rxn07976_c0), EC 4.2.1.59
   (R)-3-hydroxy-cis-dodec-5-enoyl-[acyl-carrier protein] -> H2O + trans-3-cis-5-dodecenoyl-[acyl-carrier protein]  (cytosol)

59. enoyl-[acyl-carrier-protein] reductase (NADH) (n-C12:1) (rxn08386_c0), EC 1.3.1.9
   H+ + NADH + trans-3-cis-5-dodecenoyl-[acyl-carrier protein] <-> NAD + cis-dodec-5-enoyl-[acyl-carrier protein]  (cytosol)
   Genes: CP001820_1_692 or CP001820_1_699

60. 3-oxoacyl-[acyl-carrier-protein] synthase (n-C14:1) (rxn07998_c0), EC 2.3.1.179, 2.3.1.41
   H+ + Malonyl-acyl-carrierprotein- + cis-dodec-5-enoyl-[acyl-carrier protein] -> CO2 + ACP + 3-oxo-cis-myristol-7-eoyl-[acyl-carrier protein]  (cytosol)
   Genes: CP001820_1_704

61. 3-oxoacyl-[acyl-carrier-protein] reductase (n-C14:1) (rxn07989_c0), EC 1.1.1.100
   H+ + NADPH + 3-oxo-cis-myristol-7-eoyl-[acyl-carrier protein] <-> NADP + (R)-3-hydroxy-cis-myristol-7-eoyl-[acyl-carrier protein]  (cytosol)
   Genes: CP001820_1_701

62. 3-hydroxyacyl-[acyl-carrier-protein] dehydratase (n-C14:1) (rxn07977_c0), EC 4.2.1.59
   (R)-3-hydroxy-cis-myristol-7-eoyl-[acyl-carrier protein] -> H2O + trans-3-cis-7-myristoleoyl-[acyl-carrier protein]  (cytosol)

63. enoyl-[acyl-carrier-protein] reductase (NADH) (n-C14:1) (rxn08390_c0), EC 1.3.1.9
   H+ + NADH + trans-3-cis-7-myristoleoyl-[acyl-carrier protein] <-> NAD + Tetradecenoyl-ACP  (cytosol)
   Genes: CP001820_1_692 or CP001820_1_699

64. 3-oxoacyl-[acyl-carrier-protein] synthase (n-C16:1) (rxn08000_c0), EC 2.3.1.179, 2.3.1.41
   H+ + Malonyl-acyl-carrierprotein- + Tetradecenoyl-ACP -> CO2 + ACP + 3-oxo-cis-palm-9-eoyl-[acyl-carrier protein]  (cytosol)
   Genes: CP001820_1_704

65. 3-oxoacyl-[acyl-carrier-protein] reductase (n-C16:1) (rxn07991_c0), EC 1.1.1.100
   H+ + NADPH + 3-oxo-cis-palm-9-eoyl-[acyl-carrier protein] <-> NADP + (R)-3-hydroxy-cis-palm-9-eoyl-[acyl-carrier protein]  (cytosol)
   Genes: CP001820_1_701

66. 3-hydroxyacyl-[acyl-carrier-protein] dehydratase (n-C16:1) (rxn07978_c0), EC 4.2.1.59
   (R)-3-hydroxy-cis-palm-9-eoyl-[acyl-carrier protein] -> H2O + trans-3-cis-9-palmitoleoyl-[acyl-carrier protein]  (cytosol)

67. enoyl-[acyl-carrier-protein] reductase (NADH) (n-C16:1) (rxn08394_c0), EC 1.3.1.9
   H+ + NADH + trans-3-cis-9-palmitoleoyl-[acyl-carrier protein] <-> NAD + Hexadecenoyl-ACP  (cytosol)
   Genes: CP001820_1_692 or CP001820_1_699

68. 3-oxoacyl-[acyl-carrier-protein] synthase (n-C18:1) (rxn08002_c0), EC 2.3.1.179, 2.3.1.41
   H+ + Malonyl-acyl-carrierprotein- + Hexadecenoyl-ACP -> CO2 + ACP + 3-oxo-cis-vacc-11-enoyl-[acyl-carrier protein]  (cytosol)
   Genes: CP001820_1_704

69. 3-oxoacyl-[acyl-carrier-protein] reductase (n-C18:1) (rxn07993_c0), EC 1.1.1.100
   H+ + NADPH + 3-oxo-cis-vacc-11-enoyl-[acyl-carrier protein] <-> NADP + (R)-3-hydroxy-cis-vacc-11-enoyl-[acyl-carrier protein]  (cytosol)
   Genes: CP001820_1_701

70. 3-hydroxyacyl-[acyl-carrier-protein] dehydratase (n-C18:1) (rxn07980_c0), EC 4.2.1.59
   (R)-3-hydroxy-cis-vacc-11-enoyl-[acyl-carrier protein] -> H2O + trans-3-cis-11-vacceoyl-[acyl-carrier protein]  (cytosol)

71. enoyl-[acyl-carrier-protein] reductase (NADH) (n-C18:1) (rxn08398_c0), EC 1.3.1.9
   H+ + NADH + trans-3-cis-11-vacceoyl-[acyl-carrier protein] <-> NAD + Octadecenoyl-ACP  (cytosol)
   Genes: CP001820_1_692 or CP001820_1_699

72. b-ketoacyl synthetase (Iso-C14:0) (rxn13667_c0), EC 2.3.1.179, 2.3.1.41
   12 H+ + 8 NADPH + 4 Malonyl-acyl-carrierprotein- + Iso-C6:0 ACP -> 4 H2O + 4 CO2 + 8 NADP + 4 ACP + Iso-C14:0 ACP  (cytosol)
   Genes: CP001820_1_704

73. b-ketoacyl synthetase (Iso-C15:0) (rxn13668_c0), EC 2.3.1.179, 2.3.1.41
   12 H+ + 8 NADPH + 4 Malonyl-acyl-carrierprotein- + Iso-C7:0 ACP -> 4 H2O + 4 CO2 + 8 NADP + 4 ACP + iso-C15:0 ACP  (cytosol)
   Genes: CP001820_1_704

74. b-ketoacyl synthetase (C15:0) (rxn13669_c0), EC 2.3.1.179, 2.3.1.41
   15 H+ + 10 NADPH + 5 Malonyl-acyl-carrierprotein- + Fatty Acid (n-C5:0 ACP) -> 5 H2O + 5 CO2 + 10 NADP + 5 ACP + pentadecanoyl-ACP (n-C15:0ACP)  (cytosol)
   Genes: CP001820_1_704

75. b-ketoacyl synthetase (Iso-C16:0) (rxn13671_c0), EC 2.3.1.179, 2.3.1.41
   15 H+ + 10 NADPH + 5 Malonyl-acyl-carrierprotein- + Iso-C6:0 ACP -> 5 H2O + 5 CO2 + 10 NADP + 5 ACP + Iso-C16:0 ACP  (cytosol)
   Genes: CP001820_1_704

76. b-ketoacyl synthetase (C17:0) (rxn13673_c0), EC 2.3.1.179, 2.3.1.41
   18 H+ + 12 NADPH + 6 Malonyl-acyl-carrierprotein- + Fatty Acid (n-C5:0 ACP) -> 6 H2O + 6 CO2 + 12 NADP + 6 ACP + heptadecanoyl-ACP (n-C17:0ACP)  (cytosol)
   Genes: CP001820_1_704

Genes: CP001820_1_692, CP001820_1_699, CP001820_1_701, CP001820_1_698, CP001820_1_704, CP001820_1_1678, CP001820_1_253, CP001820_1_574